B_fragilis_HM_712 (behzadk/ParaGEM): Fatty Acid Degradation
Organism: an organism or community that the file does not name
3 reactions and 2 genes.
The model file names no subsystems; reactions are grouped by the subsystem or pathway that their identifiers have in BiGG, VMH, KEGG or MetaCyc, so a group may be only a fragment of its pathway.

1. Acyl-CoA dehydrogenase (butanoyl-CoA) (ACOAD1), EC 1.3.99.2
   Crotonoyl-CoA + H+ + Nicotinamide adenine dinucleotide - reduced => Butanoyl-CoA + Nicotinamide adenine dinucleotide  (cytosol)
   Genes: EIY45751_1

2. Acyl-CoA dehydrogenase (hexanoyl-CoA) (ACOAD2), EC 1.3.1.44
   H+ + Trans-Hex-2-enoyl-CoA + Nicotinamide adenine dinucleotide - reduced => Hexanoyl-CoA (n-C6:0CoA) + Nicotinamide adenine dinucleotide  (cytosol)
   Genes: EIY45751_1

3. Fatty acid  CoA ligase  tetradecanoate (FACOAL140)
   ATP + Coenzyme A + Tetradecanoate (n-C14:0) => AMP + Diphosphate + Tetradecanoyl-CoA (n-C14:0CoA)  (cytosol)
   Genes: EIY41253_1

Genes: EIY45751_1, EIY41253_1